AGORA2 Streptococcus agalactiae FSL S3 128: Tyrosine metabolism
Organism: Streptococcus agalactiae FSL S3 128
3 reactions and 8 genes.

reaction | equation | compartment | EC | gene rule | PMID
3, 4-Dihydroxyphenylethyleneglycol:NAD+ Oxidoreductase | 3,4-Dihydroxymandelaldehyde + H+ + NADH <=> 3,4-Dihydroxyphenylethyleneglycol + NAD+ | cytosol | 1.1.1.1 | SAG0033_RS0108865 or SAG0033_RS0108870 or WP_001200715.1 | -
ATP:[protein]-L-tyrosine O-phosphotransferase (receptor-type) | ATP + H+ + Protein tyrosine <=> Protein Tyrosine Phosphate + ADP | cytosol | - | WP_017767226.1 or WP_000620982.1 or WP_017767191.1 | -
Tyrosine Transaminase | 2-Oxoglutarate + L-tyrosine <=> 3-(4-hydroxyphenyl)pyruvate + L-glutamate | cytosol | 2.6.1.1, 2.6.1.5, 2.6.1.57, 2.6.1.9 | 1154791.3.2085_18.peg or 1154791.3.305_21.peg | -

Genes: SAG0033_RS0108865, SAG0033_RS0108870, WP_001200715.1, WP_017767226.1, WP_000620982.1, WP_017767191.1, 1154791.3.2085_18.peg, 1154791.3.305_21.peg